PURINE METABOLISM in an organism or community that the file does not name
Subsystem of reduced_model_S36 (LewisLabUCSD/iCHO3K), a genome-scale metabolic model of an organism or community that the file does not name. It holds 37 reactions and 33 genes.

1. ATP/AMP transport, peroxisomal
   atp c10h12n5o13p3 [cytosol] + amp c10h12n5o7p [peroxisome] <-> amp c10h12n5o7p [cytosol] + atp c10h12n5o13p3 [peroxisome]
   Genes: Slc25a17

2. Adenosine 5-monophosphate phosphohydrolase (mitochondrial), EC 3.1.3.5
   h2o + amp c10h12n5o7p -> phosphate + adenosine  (mitochondrion)
   Genes: Nt5c2 or Nt5c1a or Nt5c3a or Nt5c or Nt5e or Nt5c1b or Nt5m

3. 2',3'-Cyclic AMP 3'-nucleotidohydrolase (lysosomal)
   h2o + 2',3'-Cyclic AMP -> proton + 3'-amp(2-)  (lysosome)
   Genes: Cnp

4. 3'-nucleotidase (AMP), lysosome, EC 3.1.3.6
   h2o + 3'-amp(2-) -> phosphate + adenosine  (lysosome)
   Genes: Acp2 or Acp3 or Acp6 or Acp5 or Acp4

5. Adenosine deaminase, EC 3.5.4.4
   proton + h2o + adenosine -> ammonium + inosine  (cytosol)
   Genes: Ada

6. purine-nucleoside phosphorylase (Inosine), EC 2.4.2.1, 2.4.2.15
   phosphate + inosine <-> alpha-d-ribose 1-phosphate + hypoxanthine  (cytosol)
   Genes: Pnp

7. purine-nucleoside phosphorylase (Deoxyinosine), EC 2.4.2.1, 2.4.2.4
   phosphate + deoxyinosine <-> 2-deoxy-d-ribose 1-phosphate + hypoxanthine  (cytosol)
   Genes: Pnp

8. purine-nucleoside phosphorylase (Deoxyadenosine), EC 2.4.2.1
   phosphate + deoxyadenosine <-> adenine + 2-deoxy-d-ribose 1-phosphate  (cytosol)
   Genes: Pnp

9. purine-nucleoside phosphorylase (Deoxyguanosine), EC 2.4.2.1, 2.4.2.4
   phosphate + deoxyguanosine <-> 2-deoxy-d-ribose 1-phosphate + guanine  (cytosol)
   Genes: Pnp

10. purine-nucleoside phosphorylase (Guanosine), EC 2.4.2.1, 2.4.2.15
   phosphate + guanosine <-> alpha-d-ribose 1-phosphate + guanine  (cytosol)
   Genes: Pnp

11. xanthine oxidase (hypoxanthine), EC 1.17.3.2
   h2o + o2 + hypoxanthine -> hydrogen peroxide + xanthine  (cytosol)
   Genes: Xdh

12. xanthine dehydrogenase, EC 1.17.1.4
   h2o + nicotinamide adenine dinucleotide + xanthine -> proton + nicotinamide adenine dinucleotide - reduced + urate c5h4n4o3  (cytosol)
   Genes: Xdh

13. RE2888
   hydrogen peroxide + urate c5h4n4o3 <-> urea ch4n2o + alloxan  (cytosol)
   Genes: Tpo or Prdx6

14. xanthine  oxidase, EC 1.17.3.2
   h2o + o2 + xanthine -> hydrogen peroxide + urate c5h4n4o3  (cytosol)
   Genes: Xdh

15. Adenosine deaminase, extracellular, EC 3.5.4.4
   proton + h2o + adenosine -> ammonium + inosine  (extracellular space)
   Genes: Ada

16. glutamine phosphoribosyldiphosphate amidotransferase, EC 2.4.2.14
   h2o + l-glutamine + 5-phospho-alpha-d-ribose 1-diphosphate -> diphosphate + l-glutamate(1-) + 5-phospho-beta-d-ribosylamine  (cytosol)
   Genes: Ppat

17. phosphoribosylglycinamide synthase, EC 6.3.4.13
   atp c10h12n5o13p3 + glycine + 5-phospho-beta-d-ribosylamine -> proton + phosphate + adp c10h12n5o10p2 + n1-(5-phospho-d-ribosyl)glycinamide  (cytosol)
   Genes: Gart

18. phosphoribosylglycinamide formyltransferase, EC 2.1.2.2
   10-formyltetrahydrofolate + n1-(5-phospho-d-ribosyl)glycinamide -> proton + 5,6,7,8-tetrahydrofolate + n2-formyl-n1-(5-phospho-d-ribosyl)glycinamide  (cytosol)
   Genes: Gart

19. phosphoribosylformylglycinamidine synthase, EC 6.3.5.3
   atp c10h12n5o13p3 + h2o + l-glutamine + n2-formyl-n1-(5-phospho-d-ribosyl)glycinamide -> proton + l-glutamate(1-) + phosphate + adp c10h12n5o10p2 + 2-(formamido)-n1-(5-phospho-d-ribosyl)acetamidine  (cytosol)
   Genes: Pfas

20. 2-(Formamido)-N1-(5-phosphoribosyl)acetamidine cyclo-ligase (ADP-forming) Purine metabolism EC:6.3.3.1
   atp c10h12n5o13p3 + 2-(formamido)-n1-(5-phospho-d-ribosyl)acetamidine -> 2 proton + phosphate + adp c10h12n5o10p2 + 5-amino-1-(5-phospho-d-ribosyl)imidazole  (cytosol)
   Genes: Gart

21. phosphoribosylaminoimidazole carboxylase, EC 4.1.1.21
   co2 + 5-amino-1-(5-phospho-d-ribosyl)imidazole <-> proton + 5-amino-1-(5-phospho-d-ribosyl)imidazole-4-carboxylate  (cytosol)
   Genes: Paics

22. phosphoribosylaminoimidazolesuccinocarboxamide synthase
   l-aspartate(1-) + atp c10h12n5o13p3 + 5-amino-1-(5-phospho-d-ribosyl)imidazole-4-carboxylate <-> proton + phosphate + adp c10h12n5o10p2 + (s)-2-[5-amino-1-(5-phospho-d-ribosyl)imidazole-4-carboxamido]succinate  (cytosol)
   Genes: Paics

23. adenylosuccinate lyase
   (s)-2-[5-amino-1-(5-phospho-d-ribosyl)imidazole-4-carboxamido]succinate -> fumarate + 5-amino-1-(5-phospho-d-ribosyl)imidazole-4-carboxamide  (cytosol)
   Genes: Adsl

24. phosphoribosylaminoimidazolecarboxamide formyltransferase, EC 2.1.2.3
   5-amino-1-(5-phospho-d-ribosyl)imidazole-4-carboxamide + 10-formyltetrahydrofolate <-> 5,6,7,8-tetrahydrofolate + 5-formamido-1-(5-phospho-d-ribosyl)imidazole-4-carboxamide  (cytosol)
   Genes: Atic

25. IMP cyclohydrolase, EC 2.1.2.3, 3.5.4.10
   5-formamido-1-(5-phospho-d-ribosyl)imidazole-4-carboxamide -> h2o + imp c10h11n4o8p  (cytosol)
   Genes: Atic

26. 5'-nucleotidase (IMP), EC 3.1.3.5, 3.1.3.99
   h2o + imp c10h11n4o8p -> phosphate + inosine  (cytosol)
   Genes: Nt5c2 or Nt5c1b or Nt5c1a or Nt5c3a or Nt5e

27. NADH:Guanosine-5-Phosphate Oxidoreductase (Deaminating)
   ammonium + nicotinamide adenine dinucleotide phosphate + imp c10h11n4o8p <-> 2 proton + nicotinamide adenine dinucleotide phosphate - reduced + gmp c10h12n5o8p  (cytosol)
   Genes: Gmpr2 or Gmpr

28. 5'-nucleotidase (dAMP), lysosome, EC 3.1.3.5, 3.1.3.89
   h2o + damp(2-) -> phosphate + 2-deoxyadenosine  (lysosome)
   Genes: Acp2 or Acp3 or Acp6 or Acp5

29. 5'-nucleotidase (AMP), lysosome, EC 3.1.3.5
   h2o + amp c10h12n5o7p -> phosphate + adenosine  (lysosome)
   Genes: Acp2 or Acp3 or Acp6 or Acp5

30. 5'-nucleotidase (dGMP), lysosomal, EC 3.1.3.5, 3.1.3.89
   h2o + DGMP -> phosphate + deoxyguanosine  (lysosome)
   Genes: Acp2 or Acp3 or Acp6 or Acp5

31. 5'-nucleotidase (GMP), lysosome, EC 3.1.3.5
   h2o + gmp c10h12n5o8p -> phosphate + guanosine  (lysosome)
   Genes: Acp2 or Acp3 or Acp6 or Acp5

32. Pyrophosphate phosphohydrolase EC:3.6.1.1
   h2o + diphosphate -> proton + 2 phosphate  (peroxisome)
   Genes: Ppa1 or Lhpp or LOC100756805

33. AMP:pyrophosphate phosphoribosyltransferase Purine metabolism EC:2.4.2.7, EC 2.4.2.8
   diphosphate + amp c10h12n5o7p <-> adenine + 5-phospho-alpha-d-ribose 1-diphosphate  (extracellular space)
   Genes: Hprt1 and Aprt

34. Guanosine 5-triphosphate pyrophosphohydrolase Purine metabolism EC:3.6.1.19
   h2o + gtp c10h12n5o14p3 -> proton + diphosphate + gmp c10h12n5o8p  (cytosol)
   Genes: Itpa

35. xanthine oxidase, EC 1.17.3.2
   h2o + o2 + hypoxanthine -> hydrogen peroxide + xanthine  (peroxisome)
   Genes: Xdh

36. xanthine dehydrogenase, peroxisomal, EC 1.17.1.4
   h2o + nicotinamide adenine dinucleotide + xanthine -> proton + nicotinamide adenine dinucleotide - reduced + urate c5h4n4o3  (peroxisome)
   Genes: Xdh

37. xanthine oxidase,peroxisomal, EC 1.17.3.2
   h2o + o2 + xanthine -> hydrogen peroxide + urate c5h4n4o3  (peroxisome)
   Genes: Xdh

Genes: Slc25a17, Gart, Nt5c2, Nt5c1a, Nt5c3a, Nt5c, Nt5e, Nt5c1b, Nt5m, Cnp, Acp2, Acp3, Acp6, Acp5, Acp4, Ada, Adsl, Atic, Paics, Ppat, Pfas, Pnp, Ppa1, Lhpp, LOC100756805, Hprt1, Aprt, Itpa, Gmpr2, Gmpr, Tpo, Prdx6, Xdh